One subsystem of 2702.526 (emmamglass/bacterialvaginosis_interactions), a genome-scale metabolic model of Gardnerella vaginalis: 4 reactions and 7 genes.
The model file names no subsystems; reactions are grouped by the subsystem or pathway that their identifiers have in BiGG, VMH, KEGG or MetaCyc, so a group may be only a fragment of its pathway.
Gene identifiers with a prefix, such as pfr:PFREUD_15550, appear to be sequence matches in KEGG and can belong to other species.

1. Udp-N-Acetylmuramoyl-L-Alanyl-D-Glutamate:(L)-Meso-2,6-Diaminoheptanedioate Gamma-Ligase (Adp-Forming), EC 6.3.2.13
   meso-2,6-Diaminopimelate + UDP-N-acetylmuramoyl-L-alanyl-D-glutamate + ATP -> UDP-N-acetylmuramoyl-L-alanyl-D-gamma-glutamyl-meso-2-6-diaminopimelate + ADP + Phosphate + H+  (cytosol)
   Genes: pfr:PFREUD_15550 or blo:BL1356 or mfi:DSM1535_2423

2. UDP-N-acetylmuramoyl-L-alanyl-D-glutamyl-meso-2,6-diaminopimeloyl-D-alanyl-D-alanine synthetase, EC 6.3.2.10, 6.3.2.15
   ATP + Ala-Ala + UDP-N-acetylmuramoyl-L-alanyl-D-gamma-glutamyl-meso-2-6-diaminopimelate <-> ADP + Phosphate + H+ + UDP-N-acetylmuramoyl-L-alanyl-D-glutamyl-6-carboxy-L-lysyl-D-alanyl- D-alanine  (cytosol)
   Genes: gva:HMPREF0424_1105 or slac:SKTS_14590

3. Acetyl-L,L-diaminopimelate aminotransferase, EC 2.6.1.-
   N-acetyl-LL-2,6-diaminopimelate + 2-Oxoglutarate <-> L-2-Acetamido-6-oxopimelate + L-Glutamate  (cytosol)
   Genes: ppy:PPE_03297

4. N-Succinyl-LL-2,6-diaminoheptanedioate amidohydrolase, EC 3.5.1.18
   N-Succinyl-L-2,6-diaminopimelate + H2O <-> LL-2,6-Diaminopimelate + Succinate  (cytosol)
   Genes: sgo:SGO_0459

Genes: pfr:PFREUD_15550, blo:BL1356, mfi:DSM1535_2423, ppy:PPE_03297, gva:HMPREF0424_1105, slac:SKTS_14590, sgo:SGO_0459

Subsystem: Lysine biosynthesis